33036.0 (lanl/friendlyNets): Pyrimidine metabolism
Organism: Anaerococcus tetradius
57 reactions and 28 genes.
The model file names no subsystems; reactions are grouped by the subsystem or pathway that their identifiers have in BiGG, VMH, KEGG or MetaCyc, so a group may be only a fragment of its pathway.

- ATP + CMP + H+ <=> ADP + CDP in the cytosol. ATP:CMP phosphotransferase (EC 2.7.4.14, 2.7.4.25), encoded by WP_060929501.1.
- CDP + trdrd => H2O + dCDP + trdox in the cytosol. 2'-Deoxycytidine diphosphate:oxidized-thioredoxin 2'-oxidoreductase (EC 1.17.4.1), encoded by WP_060928900.1 or WP_004836598.1.
- dCMP + ATP + H+ <=> dCDP + ADP in the cytosol. ATP:dCMP phosphotransferase (EC 2.7.4.14, 2.7.4.25), encoded by WP_060929501.1.
- dCTP + Cytidine <=> CMP + H+ + dCDP in the cytosol. dCTP:cytidine 5'-phosphotransferase (EC 2.7.1.48), encoded by WP_004836439.1.
- Uridine + dCTP <=> H+ + UMP + dCDP in the cytosol. dCTP:uridine 5'-phosphotransferase (EC 2.7.1.48), encoded by WP_004836439.1.
- dATP + Uridine <=> dADP + H+ + UMP in the cytosol. dATP:uridine 5'-phosphotransferase (EC 2.7.1.48), encoded by WP_004836439.1.
- H2O + UMP => Phosphate + Uridine in the cytosol. Uridine 5'-monophosphate phosphohydrolase (EC 3.1.3.5), encoded by WP_060929334.1.
- Uridine + TTP => H+ + UMP + dTDP in the cytosol. dTTP:uridine 5'-phosphotransferase (EC 2.7.1.48), encoded by WP_004836439.1.
- dGTP + Uridine <=> H+ + UMP + dGDP in the cytosol. dGTP:uridine 5'-phosphotransferase (EC 2.7.1.48), encoded by WP_004836439.1.
- ATP + H+ + UMP <=> ADP + UDP in the cytosol. ATP:UMP phosphotransferase (EC 2.7.4.14, 2.7.4.22, 2.7.4.4), encoded by WP_004837676.1.
- Uridine + dUTP <=> H+ + UMP + dUDP in the cytosol. dUTP:uridine 5'-phosphotransferase (EC 2.7.1.48), encoded by WP_004836439.1.
- ITP + Uridine <=> H+ + IDP + UMP in the cytosol. ITP:uridine 5'-phosphotransferase (EC 2.7.1.48), encoded by WP_004836439.1.
- ITP + Cytidine <=> IDP + CMP + H+ in the cytosol. ITP:cytidine 5'-phosphotransferase (EC 2.7.1.48), encoded by WP_004836439.1.
- dUTP + Cytidine <=> dUDP + CMP + H+ in the cytosol. dUTP:cytidine 5'-phosphotransferase (EC 2.7.1.48), encoded by WP_004836439.1.
- ATP + H+ + dUMP <=> ADP + dUDP in the cytosol. ATP:dUMP phosphotransferase (EC 2.7.4.4, 2.7.4.9), encoded by WP_004836241.1.
- dGTP + Cytidine <=> CMP + H+ + dGDP in the cytosol. dGTP:cytidine 5'-phosphotransferase (EC 2.7.1.48), encoded by WP_004836439.1.
- ATP + H+ + dTMP <=> ADP + dTDP in the cytosol. ATP:dTMP phosphotransferase (EC 2.7.4.12, 2.7.4.13, 2.7.4.9), encoded by WP_004836241.1.
- ATP + dTDP => ADP + TTP in the cytosol. ATP:dTDP phosphotransferase (EC 2.7.4.6), no gene assigned.
- TTP + Cytidine => CMP + H+ + dTDP in the cytosol. dTTP:cytidine 5'-phosphotransferase (EC 2.7.1.48), encoded by WP_004836439.1.
- UTP + Uridine => UDP + H+ + UMP in the cytosol. UTP:uridine 5'-phosphotransferase (EC 2.7.1.48), encoded by WP_004836439.1.
- Phosphate + Uridine <=> Uracil + Ribose 1-phosphate in the cytosol. Uridine:phosphate alpha-D-ribosyltransferase (EC 2.4.2.2, 2.4.2.3), encoded by WP_040349287.1 or WP_060928790.1.
- Uracil + PRPP => PPi + H+ + UMP in the cytosol. UMP:diphosphate phospho-alpha-D-ribosyltransferase (EC 2.4.2.9), encoded by WP_004836218.1.
- Phosphate + Deoxyuridine <=> Uracil + deoxyribose-1-phosphate in the cytosol. deoxyuridine:orthophosphate 2-deoxy-D-ribosyltransferase (EC 2.4.2.1, 2.4.2.23, 2.4.2.3), encoded by WP_060929554.1 or WP_060928790.1.
- Thymidine + Phosphate <=> Thymine + deoxyribose-1-phosphate in the cytosol. thymidine:phosphate deoxy-alpha-D-ribosyltransferase (EC 2.4.2.2, 2.4.2.4), encoded by WP_060928790.1.
- Phosphate + Cytidine <=> Cytosine + Ribose 1-phosphate in the cytosol. Cytidine:orthophosphate alpha-D-ribosyltransferase (EC 2.4.2.2), encoded by WP_060928790.1.
- Cytosine + H2O + H+ => Uracil + NH3 in the cytosol. Cytosine aminohydrolase (EC 3.5.4.1), encoded by WP_060929088.1.
- GTP + Uridine => GDP + H+ + UMP in the cytosol. GTP:uridine 5'-phosphotransferase (EC 2.7.1.48), encoded by WP_004836439.1.
- ATP + Uridine => ADP + H+ + UMP in the cytosol. ATP:uridine 5'-phosphotransferase (EC 2.7.1.48), encoded by WP_004836439.1.
- dATP + Cytidine <=> CMP + H+ + dADP in the cytosol. dATP:cytidine 5'-phosphotransferase (EC 2.7.1.48), encoded by WP_004836439.1.
- NADPH + H+ + trdox <=> NADP + trdrd in the cytosol. NADPH:oxidized-thioredoxin oxidoreductase (EC 1.6.4.5, 1.8.1.9), encoded by WP_004836193.1 or WP_060928907.1 or WP_060929002.1.
- trdrd + CTP => trdox + H2O + dCTP in the cytosol. 2'-Deoxyuridine 5'-triphosphate:oxydized-thioredoxin 2'-oxidoreductase (EC 1.17.4.2), encoded by WP_060929515.1.
- UTP + trdrd => H2O + dUTP + trdox in the cytosol. 2'-Deoxyuridine 5'-triphosphate:oxydized-thioredoxin 2'-oxidoreductase (EC 1.17.4.2), encoded by WP_060929515.1.
- H2O + dUTP => PPi + 2 H+ + dUMP in the cytosol. dUTP nucleotidohydrolase (EC 3.6.1.19, 3.6.1.23), encoded by WP_060929636.1 or WP_060929569.1.
- H2O + dUMP => Phosphate + Deoxyuridine in the cytosol. 2'-Deoxyuridine 5'-monophosphate phosphohydrolase (EC 3.1.3.5), encoded by WP_060929334.1.
- Deoxyuridine + ATP => ADP + H+ + dUMP in the cytosol. ATP:deoxyuridine 5'-phosphotransferase (EC 2.7.1.21), encoded by WP_040349295.1.
- 5-10-Methylenetetrahydrofolate + dUMP => dTMP + Dihydrofolate in the cytosol. 5,10-Methylenetetrahydrofolate:dUMP C-methyltransferase (EC 2.1.1.45), no gene assigned.
- dTMP + H2O => Phosphate + Thymidine in the cytosol. Thymidylate 5'-phosphohydrolase (EC 3.1.3.35, 3.1.3.5), encoded by WP_060929334.1.
- ATP + Thymidine => ADP + H+ + dTMP in the cytosol. ATP:thymidine 5'-phosphotransferase (EC 2.7.1.21), encoded by WP_040349295.1.
- UDP + trdrd => H2O + dUDP + trdox in the cytosol. 2'-Deoxyuridine 5'-diphosphate:oxidized-thioredoxin 2'-oxidoreductase (EC 1.17.4.1), encoded by WP_060928900.1 or WP_004836598.1.
- ATP + CDP => ADP + CTP in the cytosol. ATP:CDP phosphotransferase (EC 2.7.4.6), no gene assigned.
- H2O + dCMP => Deoxycytidine + Phosphate in the cytosol. 2'-Deoxycytidine 5'-monophosphate phosphohydrolase (EC 3.1.3.-, 3.1.3.5), encoded by WP_060929334.1.
- H2O + H+ + Deoxycytidine => NH3 + Deoxyuridine in the cytosol. Deoxycytidine aminohydrolase (EC 3.5.4.14, 3.5.4.5), encoded by WP_060929849.1.
- H2O + H+ + dCMP => dUMP + NH3 in the cytosol. dCMP aminohydrolase (EC 3.5.4.12), encoded by WP_004837125.1.
- S-Dihydroorotate + H2O <=> N-Carbamoyl-L-aspartate + H+ in the cytosol. (S)-Dihydroorotate amidohydrolase (EC 3.5.2.3), encoded by WP_004836168.1.
- H2O + CMP => Phosphate + Cytidine in the cytosol. Cytidine-5'-monophosphate phosphohydrolase (EC 3.1.3.5, 3.1.3.91), encoded by WP_060929334.1.
- GTP + Cytidine => GDP + CMP + H+ in the cytosol. GTP:cytidine 5'-phosphotransferase (EC 2.7.1.-, 2.7.1.48), encoded by WP_004836439.1.
- ATP + Cytidine => ADP + CMP + H+ in the cytosol. ATP:cytidine 5'-phosphotransferase (EC 2.7.1.-, 2.7.1.213, 2.7.1.48), encoded by WP_004836439.1.
- UTP + Cytidine => UDP + CMP + H+ in the cytosol. UTP:cytidine 5'-phosphotransferase (EC 2.7.1.48), encoded by WP_004836439.1.
- H2O + H+ + Cytidine => NH3 + Uridine in the cytosol. Cytidine aminohydrolase (EC 3.5.4.5), encoded by WP_060929849.1.
- 5-Methylcytosine + H2O + H+ => NH3 + Thymine in the cytosol. 5-Methylcytosine aminohydrolase (EC 3.5.4.1), encoded by WP_060929088.1.
- Carbamoylphosphate + L-Aspartate => Phosphate + H+ + N-Carbamoyl-L-aspartate in the cytosol. Carbamoyl-phosphate:L-aspartate carbamoyltransferase (EC 2.1.3.2), encoded by WP_004836170.1 or WP_004836172.1.
- NAD + S-Dihydroorotate <=> NADH + H+ + Orotate in the cytosol. (S)-dihydroorotate:NAD+ oxidoreductase (EC 1.3.1.14, 1.3.3.2), encoded by WP_004836165.1 or WP_060929029.1.
- Orotate + PRPP => PPi + H+ + Orotidylic acid in the cytosol. Orotidine-5'-phosphate:diphosphate phospho-alpha-D-ribosyl-transferase (EC 2.4.2.10), encoded by WP_060929028.1.
- Orotidylic acid + H+ => UMP + CO2 in the cytosol. orotidine-5'-phosphate carboxy-lyase (UMP-forming) (EC 4.1.1.23), encoded by WP_004836167.1.
- H2O + CMP => ribose-5-phosphate + Cytosine in the cytosol. Cytidine-5'-monophosphate phosphoribohydrolase (EC 3.2.2.10), no gene assigned.
- ATP + UDP => ADP + UTP in the cytosol. ATP:UDP phosphotransferase (EC 2.7.4.6), no gene assigned.
- ATP + NH3 + UTP => ADP + Phosphate + CTP + 2 H+ in the cytosol. UTP:ammonia ligase(ADP-forming) (EC 6.3.4.2), no gene assigned.